One subsystem of AGORA 1.03 Staphylococcus epidermidis ATCC 12228, a genome-scale metabolic model of Staphylococcus epidermidis ATCC 12228: 151 reactions and 25 genes.

1. 14-methyl-hexa-decanoyl-ACP[acyl-carrier-protein] transferase
   14-methyl-hexa-decanoyl-ACP + CoA <-> acyl carrier protein + fa12coa,Anteiso-C17:0 CoA Anteisoheptadecanoyl-CoA  (cytosol)
   Genes: g.165.peg.2416

2. 2-methylbutanoyl-CoA[acyl-carrier-protein] transferase
   2-methylbutanoyl-CoA(4-) + acyl carrier protein <-> 2-methylbutanoyl-ACP,2-methylbutyryl-ACP + CoA  (cytosol)
   Genes: g.165.peg.2416

3. 12-methyl-tetra-decanoyl-ACP[acyl-carrier-protein] transferase
   12-methyl-tetra-decanoyl-ACP + CoA <-> acyl carrier protein + fa4coa,Anteiso-C15:0 CoA Anteisopentadecanoyl-CoA  (cytosol)
   Genes: g.165.peg.2416

4. 2-methylpropionyl-CoA[acyl-carrier-protein] transferase
   acyl carrier protein + isobutyryl-CoA(4-) <-> 2-methylpropionyl-ACP,isobutyryl-ACP + CoA  (cytosol)
   Genes: g.165.peg.2416

5. 14-methyl-pentadecanoyl-ACP[acyl-carrier-protein] transferase
   14-methyl-pentadecanoyl-ACP + CoA <-> acyl carrier protein + fa6coa,Iso-C16:0 CoA Isohexadecanoyl-CoA  (cytosol)
   Genes: g.165.peg.2416

6. 15-methyl-hexa-decanoyl-ACP[acyl-carrier-protein] transferase
   15-methyl-hexa-decanoyl-ACP + CoA <-> acyl carrier protein + fa11coa, Iso-C17:0 CoA Isoheptadecanoyl-CoA  (cytosol)
   Genes: g.165.peg.2416

7. 13-methyl-tetra-decanoyl-ACP[acyl-carrier-protein] transferase
   13-methyl-tetra-decanoyl-ACP + CoA <-> acyl carrier protein + fa3coa,Iso-C15:0 CoA Isopentadecanoyl-CoA  (cytosol)
   Genes: g.165.peg.2416

8. 12-methyl-tridecanoyl-ACP[acyl-carrier-protein] transferase
   12-methyl-tridecanoyl-ACP + CoA <-> acyl carrier protein + fa1coa,Iso-C14:0 CoA Isotetradecanoyl-CoA  (cytosol)
   Genes: g.165.peg.2416

9. 3-methylbutanoyl-CoA[acyl-carrier-protein] transferase
   acyl carrier protein + Isovaleryl-CoA <-> 3-methylbutanoyl-ACP,isovaleryl-ACP + CoA  (cytosol)
   Genes: g.165.peg.2416

10. hexadecanoyl-ACP[acyl-carrier-protein] transferase
   CoA + Palmitoyl-ACP (n-C16:0ACP) <-> acyl carrier protein + Palmitoyl-CoA (n-C16:0CoA)  (cytosol)
   Genes: g.165.peg.2416

11. stearyl-ACP[acyl-carrier-protein] transferase
   CoA + Octadecanoyl-ACP (n-C18:0ACP) <-> acyl carrier protein + Stearoyl-CoA (n-C18:0CoA)  (cytosol)
   Genes: g.165.peg.2416

12. tetradecanoyl-ACP[acyl-carrier-protein] transferase
   CoA + Myristoyl-ACP (n-C14:0ACP) <-> acyl carrier protein + Tetradecanoyl-CoA (n-C14:0CoA)  (cytosol)
   Genes: g.165.peg.2416

13. myristoyl-1-acylglycerol-3-phosphate O-acyltransferase
   1-tetradecanoyl-sn-glycerol 3-phosphate + Tetradecanoyl-CoA (n-C14:0CoA) -> CoA + 1,2-ditetradecanoyl-sn-glycerol 3-phosphate  (cytosol)
   Genes: g.165.peg.224

14. CDP-diacylglycerol synthetase (n-C14:0), EC 2.7.7.41
   CTP + H+ + 1,2-ditetradecanoyl-sn-glycerol 3-phosphate -> CDP-1,2-ditetradecanoylglycerol + Diphosphate  (cytosol)
   Genes: g.165.peg.2288

15. Phosphatidylglycerol synthase (n-C14:0)
   CDP-1,2-ditetradecanoylglycerol + Glycerol 3-phosphate -> CMP + H+ + Phosphatidylglycerophosphate (ditetradecanoyl, n-C14:0)  (cytosol)
   Genes: g.165.peg.2234

16. stearoyl-1-acylglycerol-3-phosphate O-acyltransferase
   1-octadecanoyl-sn-glycerol 3-phosphate + Stearoyl-CoA (n-C18:0CoA) -> CoA + 1,2-dioctadecanoyl-sn-glycerol 3-phosphate  (cytosol)
   Genes: g.165.peg.224

17. CDP-diacylglycerol synthetase (n-C18:0), EC 2.7.7.41
   CTP + H+ + 1,2-dioctadecanoyl-sn-glycerol 3-phosphate -> CDP-1,2-dioctadecanoylglycerol + Diphosphate  (cytosol)
   Genes: g.165.peg.2288

18. Phosphatidylglycerol synthase (n-C18:0), EC 2.7.8.5
   CDP-1,2-dioctadecanoylglycerol + Glycerol 3-phosphate -> CMP + H+ + Phosphatidylglycerophosphate (dioctadecanoyl, n-C18:0)  (cytosol)
   Genes: g.165.peg.2234

19. phosphatidylglycerol phosphate phosphatase (n-C18:0), EC 3.1.3.27
   H2O + Phosphatidylglycerophosphate (dioctadecanoyl, n-C18:0) -> Phosphatidylglycerol (dioctadecanoyl, n-C18:0) + phosphate  (cytosol)
   Genes: unknown gene

20. stearoyl-cardiolipin synthase
   2 Phosphatidylglycerol (dioctadecanoyl, n-C18:0) <-> cardiolipin (tetraoctadecanoyl, n-C18:0) + Glycerol  (cytosol)
   Genes: g.165.peg.970 or g.165.peg.2114

21. myristoyl-cardiolipin synthase
   2 Phosphatidylglycerol (ditetradecanoyl, n-C14:0) <-> cardiolipin (tetratetradecanoyl, n-C14:0) + Glycerol  (cytosol)
   Genes: g.165.peg.970 or g.165.peg.2114

22. palmitoyl-cardiolipin synthase
   2 Phosphatidylglycerol (dihexadecanoyl, n-C16:0) <-> cardiolipin (tetrahexadecanoyl, n-C16:0) + Glycerol  (cytosol)
   Genes: g.165.peg.970 or g.165.peg.2114

23. anteisopentadecanoyl-cardiolipin synthase
   2 Phosphatidylglycerol (12-methyl-tetradecanoyl, anteiso-C15) <-> cardiolipin (12-methyl-tetradecanoyl, anteiso-C15) + Glycerol  (cytosol)
   Genes: g.165.peg.2114 or g.165.peg.970

24. anteisoheptadecanoyl-cardiolipin synthase
   2 Phosphatidylglycerol (14-methyl-hexadecanoyl, anteiso-C17) <-> cardiolipin (14-methyl-hexadecanoyl, anteiso-C17) + Glycerol  (cytosol)
   Genes: g.165.peg.2114 or g.165.peg.970

25. isotetradecanoyl-cardiolipin synthase
   2 Phosphatidylglycerol (12-methyltridecanoyl, iso-C14) <-> cardiolipin (12-methyl-tridecanoyl, iso-C14) + Glycerol  (cytosol)
   Genes: g.165.peg.970 or g.165.peg.2114

26. isopentadecanoyl-cardiolipin synthase
   2 Phosphatidylglycerol (13-methyltetradecanoyl, iso-C15) <-> cardiolipin (13-methyl-tetradecanoyl, iso-C15) + Glycerol  (cytosol)
   Genes: g.165.peg.2114 or g.165.peg.970

27. isohexadecanoyl-cardiolipin synthase
   2 Phosphatidylglycerol (14-methylpentadecanoyl, iso-C16) <-> cardiolipin (14-methyl-pentadecanoyl, iso-C16) + Glycerol  (cytosol)
   Genes: g.165.peg.2114 or g.165.peg.970

28. isoheptadecanoyl-cardiolipin synthase
   2 Phosphatidylglycerol (15-methyl-hexadecanoyl, iso-C17) <-> cardiolipin (15-methyl-hexadecanoyl, iso-C17) + Glycerol  (cytosol)
   Genes: g.165.peg.970 or g.165.peg.2114

29. Glycerol dehydrogenase, EC 1.1.1.6
   Glycerol + NAD+ -> glycerone + H+ + NADH  (cytosol)
   Genes: g.165.peg.1249 or g.165.peg.1249

30. Glycerol Kinase, EC 2.7.1.30
   ATP + Glycerol -> ADP + Glycerol 3-phosphate + H+  (cytosol)
   Genes: g.165.peg.2131

31. glycerol-3-phosphate acyltransferase (C12:0), EC 2.3.1.15
   Dodecanoyl-ACP (n-C12:0ACP) + Glycerol 3-phosphate -> 1-acyl-sn-glycerol 3-phosphate(2-) + acyl carrier protein  (cytosol)
   Genes: g.165.peg.2243 and g.165.peg.141

32. 1-tetradecanoyl-sn-glycerol 3-phosphate O-acyltransferase (n-C12:0), EC 2.3.1.51
   1-acyl-sn-glycerol 3-phosphate(2-) + Dodecanoyl-ACP (n-C12:0ACP) -> acyl carrier protein + 1,2-didodecanoyl-sn-glycerol 3-phosphate  (cytosol)
   Genes: g.165.peg.224

33. CDP-diacylglycerol synthetase (n-C12:0), EC 2.7.7.41
   CTP + H+ + 1,2-didodecanoyl-sn-glycerol 3-phosphate -> CDP-1,2-didodecanoylglycerol + Diphosphate  (cytosol)
   Genes: g.165.peg.2288

34. Phosphatidylglycerol synthase (n-C12:0), EC 2.7.8.5
   CDP-1,2-didodecanoylglycerol + Glycerol 3-phosphate -> CMP + H+ + Phosphatidylglycerophosphate (didodecanoyl, n-C12:0)  (cytosol)
   Genes: g.165.peg.2234

35. Lysophospholipase L1 (2-acylglycerophosphotidate, n-C12:0)
   1-acyl-sn-glycerol 3-phosphate(2-) + H2O -> laurate + Glycerol 3-phosphate + H+  (cytosol)
   Genes: g.165.peg.2015 or g.165.peg.596

36. glycerol-3-phosphate acyltransferase (C14:0), EC 2.3.1.15
   Glycerol 3-phosphate + Myristoyl-ACP (n-C14:0ACP) -> 1-tetradecanoyl-sn-glycerol 3-phosphate + acyl carrier protein  (cytosol)
   Genes: g.165.peg.141 and g.165.peg.2243

37. 1-tetradecanoyl-sn-glycerol 3-phosphate O-acyltransferase (n-C14:0), EC 2.3.1.51
   1-tetradecanoyl-sn-glycerol 3-phosphate + Myristoyl-ACP (n-C14:0ACP) -> acyl carrier protein + 1,2-ditetradecanoyl-sn-glycerol 3-phosphate  (cytosol)
   Genes: g.165.peg.224

38. Lysophospholipase L1 (2-acylglycerophosphotidate, n-C14:0)
   1-tetradecanoyl-sn-glycerol 3-phosphate + H2O -> Glycerol 3-phosphate + H+ + tetradecanoate (n-C14:0)  (cytosol)
   Genes: g.165.peg.2015 or g.165.peg.596

39. glycerol-3-phosphate acyltransferase (C14:1), EC 2.3.1.15
   Glycerol 3-phosphate + cis-tetradec-7-enoyl-[acyl-carrier protein] (n-C14:1) -> 1-tetradec-7-enoyl-sn-glycerol 3-phosphate + acyl carrier protein  (cytosol)
   Genes: g.165.peg.141 and g.165.peg.2243

40. 1-tetradec-7-enoyl-sn-glycerol 3-phosphate O-acyltransferase (n-C14:1), EC 2.3.1.51
   1-tetradec-7-enoyl-sn-glycerol 3-phosphate + cis-tetradec-7-enoyl-[acyl-carrier protein] (n-C14:1) -> acyl carrier protein + 1,2-ditetradec-7-enoyl-sn-glycerol 3-phosphate  (cytosol)
   Genes: g.165.peg.224

41. CDP-diacylglycerol synthetase (n-C14:1), EC 2.7.7.41
   CTP + H+ + 1,2-ditetradec-7-enoyl-sn-glycerol 3-phosphate -> CDP-1,2-ditetradec-7-enoylglycerol + Diphosphate  (cytosol)
   Genes: g.165.peg.2288

42. Phosphatidylglycerol synthase (n-C14:1)
   CDP-1,2-ditetradec-7-enoylglycerol + Glycerol 3-phosphate -> CMP + H+ + Phosphatidylglycerophosphate (ditetradec-7-enoyl, n-C14:1)  (cytosol)
   Genes: g.165.peg.2234

43. Lysophospholipase L1 (2-acylglycerophosphotidate, n-C14:1)
   1-tetradec-7-enoyl-sn-glycerol 3-phosphate + H2O -> Glycerol 3-phosphate + H+ + tetradecenoate (n-C14:1)  (cytosol)
   Genes: g.165.peg.596 or g.165.peg.2015

44. glycerol-3-phosphate acyltransferase (C16:0), EC 2.3.1.15
   Glycerol 3-phosphate + Palmitoyl-ACP (n-C16:0ACP) -> 1-hexadecanoyl-sn-glycerol 3-phosphate + acyl carrier protein  (cytosol)
   Genes: g.165.peg.2243 and g.165.peg.141

45. palmitoyl-1-acylglycerol-3-phosphate O-acyltransferase
   1-hexadecanoyl-sn-glycerol 3-phosphate + Palmitoyl-CoA (n-C16:0CoA) -> CoA + 1,2-dihexadecanoyl-sn-glycerol 3-phosphate  (cytosol)
   Genes: g.165.peg.224

46. CDP-diacylglycerol synthetase (n-C16:0), EC 2.7.7.41
   CTP + H+ + 1,2-dihexadecanoyl-sn-glycerol 3-phosphate -> CDP-1,2-dihexadecanoylglycerol + Diphosphate  (cytosol)
   Genes: g.165.peg.2288

47. Phosphatidylglycerol synthase (n-C16:0), EC 2.7.8.5
   CDP-1,2-dihexadecanoylglycerol + Glycerol 3-phosphate -> CMP + H+ + Phosphatidylglycerophosphate (dihexadecanoyl, n-C16:0)  (cytosol)
   Genes: g.165.peg.2234

48. 1-hexadecanoyl-sn-glycerol 3-phosphate O-acyltransferase (n-C16:0), EC 2.3.1.51
   1-hexadecanoyl-sn-glycerol 3-phosphate + Palmitoyl-ACP (n-C16:0ACP) -> acyl carrier protein + 1,2-dihexadecanoyl-sn-glycerol 3-phosphate  (cytosol)
   Genes: g.165.peg.224

49. Lysophospholipase L1 (2-acylglycerophosphotidate, n-C16:0)
   1-hexadecanoyl-sn-glycerol 3-phosphate + H2O -> Glycerol 3-phosphate + H+ + Hexadecanoate (n-C16:0)  (cytosol)
   Genes: g.165.peg.596 or g.165.peg.2015

50. glycerol-3-phosphate acyltransferase (C16:1), EC 2.3.1.15
   Glycerol 3-phosphate + cis-hexadec-9-enoyl-[acyl-carrier protein] (n-C16:1) -> 1-hexadec-9-enoyl-sn-glycerol 3-phosphate + acyl carrier protein  (cytosol)
   Genes: g.165.peg.141 and g.165.peg.2243

51. 1-hexadec-7-enoyl-sn-glycerol 3-phosphate O-acyltransferase (n-C16:1), EC 2.3.1.51
   1-hexadec-9-enoyl-sn-glycerol 3-phosphate + cis-hexadec-9-enoyl-[acyl-carrier protein] (n-C16:1) -> acyl carrier protein + 1,2-dihexadec-9-enoyl-sn-glycerol 3-phosphate  (cytosol)
   Genes: g.165.peg.224

52. CDP-diacylglycerol synthetase (n-C16:1), EC 2.7.7.41
   CTP + H+ + 1,2-dihexadec-9-enoyl-sn-glycerol 3-phosphate -> CDP-1,2-dihexadec-9-enoylglycerol + Diphosphate  (cytosol)
   Genes: g.165.peg.2288

53. Phosphatidylglycerol synthase (n-C16:1), EC 2.7.8.5
   CDP-1,2-dihexadec-9-enoylglycerol + Glycerol 3-phosphate -> CMP + H+ + Phosphatidylglycerophosphate (dihexadec-9-enoyl, n-C16:1)  (cytosol)
   Genes: g.165.peg.2234

54. Lysophospholipase L1 (2-acylglycerophosphotidate, n-C16:1)
   1-hexadec-9-enoyl-sn-glycerol 3-phosphate + H2O -> Glycerol 3-phosphate + H+ + Hexadecenoate (n-C16:1)  (cytosol)
   Genes: g.165.peg.596 or g.165.peg.2015

55. glycerol-3-phosphate acyltransferase (C18:0), EC 2.3.1.15
   Glycerol 3-phosphate + Octadecanoyl-ACP (n-C18:0ACP) -> 1-octadecanoyl-sn-glycerol 3-phosphate + acyl carrier protein  (cytosol)
   Genes: g.165.peg.141 and g.165.peg.2243

56. 1-octadecanoyl-sn-glycerol 3-phosphate O-acyltransferase (n-C18:0), EC 2.3.1.51
   1-octadecanoyl-sn-glycerol 3-phosphate + Octadecanoyl-ACP (n-C18:0ACP) -> acyl carrier protein + 1,2-dioctadecanoyl-sn-glycerol 3-phosphate  (cytosol)
   Genes: g.165.peg.224

57. Phosphatidate phosphatase (n-C18:0)
   H2O + 1,2-dioctadecanoyl-sn-glycerol 3-phosphate -> 1,2-Diacyl-sn-glycerol (dioctadecanoyl, n-C18:0) + phosphate  (cytosol)

58. Lysophospholipase L1 (2-acylglycerophosphotidate, n-C18:0)
   1-octadecanoyl-sn-glycerol 3-phosphate + H2O -> Glycerol 3-phosphate + H+ + octadecanoate (n-C18:0)  (cytosol)
   Genes: g.165.peg.596 or g.165.peg.2015

59. glycerol-3-phosphate acyltransferase (C18:1), EC 2.3.1.15
   Glycerol 3-phosphate + cis-octadec-11-enoyl-[acyl-carrier protein] (n-C18:1) -> 1-octadec-11-enoyl-sn-glycerol 3-phosphate + acyl carrier protein  (cytosol)
   Genes: g.165.peg.141 and g.165.peg.2243

60. 1-octadec-7-enoyl-sn-glycerol 3-phosphate O-acyltransferase (n-C18:1), EC 2.3.1.51
   1-octadec-11-enoyl-sn-glycerol 3-phosphate + cis-octadec-11-enoyl-[acyl-carrier protein] (n-C18:1) -> acyl carrier protein + 1,2-dioctadec-11-enoyl-sn-glycerol 3-phosphate  (cytosol)
   Genes: g.165.peg.224

61. CDP-diacylglycerol synthetase (n-C18:1), EC 2.7.7.41
   CTP + H+ + 1,2-dioctadec-11-enoyl-sn-glycerol 3-phosphate -> CDP-1,2-dioctadec-11-enoylglycerol + Diphosphate  (cytosol)
   Genes: g.165.peg.2288

62. Phosphatidylglycerol synthase (n-C18:1), EC 2.7.8.5
   CDP-1,2-dioctadec-11-enoylglycerol + Glycerol 3-phosphate -> CMP + H+ + Phosphatidylglycerophosphate (dioctadec-11-enoyl, n-C18:1)  (cytosol)
   Genes: g.165.peg.2234

63. Lysophospholipase L1 (2-acylglycerophosphotidate, n-C18:1)
   1-octadec-11-enoyl-sn-glycerol 3-phosphate + H2O -> Glycerol 3-phosphate + H+ + octadecenoate (n-C18:1)  (cytosol)
   Genes: g.165.peg.596 or g.165.peg.2015

64. anteisopentadecanoyl-glycerol-3-phosphate O-acyltransferase
   fa4coa,Anteiso-C15:0 CoA Anteisopentadecanoyl-CoA + Glycerol 3-phosphate + H+ -> 1-anteisopentadecanoyl-sn-glycerol 3-phosphate (12-methyl-tetradecanoyl, anteiso-C15) + CoA  (cytosol)
   Genes: g.165.peg.2243 and g.165.peg.141

65. anteisopentadecanoyl-1-acylglycerol-3-phosphate O-acyltransferase
   1-anteisopentadecanoyl-sn-glycerol 3-phosphate (12-methyl-tetradecanoyl, anteiso-C15) + fa4coa,Anteiso-C15:0 CoA Anteisopentadecanoyl-CoA -> CoA + H+ + 1,2-dianteisopentadecanoyl-sn-glycerol 3-phosphate (12-methyl-tetradecanoyl, anteiso-C15)  (cytosol)
   Genes: g.165.peg.224

66. anteisopentadecanoyl-phosphatidate cytidylyltransferase
   CTP + H+ + 1,2-dianteisopentadecanoyl-sn-glycerol 3-phosphate (12-methyl-tetradecanoyl, anteiso-C15) -> CDP-1,2-dianteisopentadecanoylglycerol (12-methyl-tetradecanoyl, anteiso-C15) + Diphosphate  (cytosol)
   Genes: g.165.peg.2288

67. anteisopentadecanoyl-CDPdiacylglycerolsn-glycerol-3-phosphate 3-phosphatidyltransferase
   CDP-1,2-dianteisopentadecanoylglycerol (12-methyl-tetradecanoyl, anteiso-C15) + Glycerol 3-phosphate -> CMP + H+ + Phosphatidylglycerophosphate (12-methyl-tetradecanoyl, anteiso-C15)  (cytosol)
   Genes: g.165.peg.2234

68. anteisoheptadecanoyl-glycerol-3-phosphate O-acyltransferase
   fa12coa,Anteiso-C17:0 CoA Anteisoheptadecanoyl-CoA + Glycerol 3-phosphate -> 1-anteisoheptadecanoyl-sn-glycerol 3-phosphate (14-methyl-hexadecanoyl, anteiso-C17) + CoA  (cytosol)
   Genes: g.165.peg.2243 and g.165.peg.141

69. anteisoheptadecanoyl-1-acylglycerol-3-phosphate O-acyltransferase
   1-anteisoheptadecanoyl-sn-glycerol 3-phosphate (14-methyl-hexadecanoyl, anteiso-C17) + fa12coa,Anteiso-C17:0 CoA Anteisoheptadecanoyl-CoA -> CoA + 1,2-dianteisoheptadecanoyl-sn-glycerol 3-phosphate (14-methyl-hexadecanoyl, anteiso-C17)  (cytosol)
   Genes: g.165.peg.224

70. anteisoheptadecanoyl-phosphatidate cytidylyltransferase
   CTP + H+ + 1,2-dianteisoheptadecanoyl-sn-glycerol 3-phosphate (14-methyl-hexadecanoyl, anteiso-C17) -> CDP-1,2-dianteisoheptadecanoylglycerol (14-methyl-hexadecanoyl, anteiso-C17) + Diphosphate  (cytosol)
   Genes: g.165.peg.2288

71. anteisoheptadecanoyl-CDPdiacylglycerolsn-glycerol-3-phosphate 3-phosphatidyltransferase
   CDP-1,2-dianteisoheptadecanoylglycerol (14-methyl-hexadecanoyl, anteiso-C17) + Glycerol 3-phosphate -> CMP + H+ + Phosphatidylglycerophosphate (14-methyl-hexadecanoyl, anteiso-C17)  (cytosol)
   Genes: g.165.peg.2234

72. anteisoheptadecanoyl-Phosphatidylglycerophosphate phosphohydrolase
   H2O + Phosphatidylglycerophosphate (14-methyl-hexadecanoyl, anteiso-C17) -> Phosphatidylglycerol (14-methyl-hexadecanoyl, anteiso-C17) + phosphate  (cytosol)
   Genes: unknown gene

73. anteisoheptadecanoyl-CDPdiacylglycerol-serine O-phosphatidyltransferase
   CDP-1,2-dianteisoheptadecanoylglycerol (14-methyl-hexadecanoyl, anteiso-C17) + L-serine -> CMP + H+ + Phosphatidylserine (14-methyl-hexadecanoyl, anteiso-C17)  (cytosol)
   Genes: unknown gene

74. anteisoheptadecanoyl-phosphatidylserine decarboxylase
   H+ + Phosphatidylserine (14-methyl-hexadecanoyl, anteiso-C17) -> CO2 + Phosphatidylethanolamine (14-methyl-hexadecanoyl, anteiso-C17)  (cytosol)
   Genes: unknown gene

75. anteisoheptadecanoyl-phosphatidic acid phosphatase
   H2O + 1,2-dianteisoheptadecanoyl-sn-glycerol 3-phosphate (14-methyl-hexadecanoyl, anteiso-C17) -> 1,2-Dianteisoheptadecanoyl-sn-glycerol + phosphate  (cytosol)

76. anteisoheptadecanoyl-UDP-glucosyltransferase (monoglucosyl)
   1,2-Dianteisoheptadecanoyl-sn-glycerol + UDPglucose <-> H+ + Monoglucosyl-1,2 dianteisoheptadecanoylglycerol + UDP  (cytosol)
   Genes: g.165.peg.2370

77. anteisoheptadecanoyl-UDP-glucosyltransferase (diglucosyl)
   Monoglucosyl-1,2 dianteisoheptadecanoylglycerol + UDPglucose <-> Diglucosyl-1,2 dianteisoheptadecanoylglycerol + H+ + UDP  (cytosol)
   Genes: g.165.peg.2370

78. isotetradecanoyl-glycerol-3-phosphate O-acyltransferase
   Glycerol 3-phosphate + H+ + fa1coa,Iso-C14:0 CoA Isotetradecanoyl-CoA -> 1-isotetradecanoyl-sn-glycerol 3-phosphate (12-methyl-tridecanoyl, iso-C14) + CoA  (cytosol)
   Genes: g.165.peg.2243 and g.165.peg.141

79. isotetradecanoyl-1-acylglycerol-3-phosphate O-acyltransferase
   1-isotetradecanoyl-sn-glycerol 3-phosphate (12-methyl-tridecanoyl, iso-C14) + fa1coa,Iso-C14:0 CoA Isotetradecanoyl-CoA -> CoA + H+ + 1,2-diisotetradecanoyl-sn-glycerol 3-phosphate (12-methyl-tridecanoyl, iso-C14)  (cytosol)
   Genes: g.165.peg.224

80. isotetradecanoyl-phosphatidate cytidylyltransferase
   CTP + H+ + 1,2-diisotetradecanoyl-sn-glycerol 3-phosphate (12-methyl-tridecanoyl, iso-C14) -> CDP-1,2-diisotetradecanoylglycerol (12-methyl-tridecanoyl, iso-C14) + Diphosphate  (cytosol)
   Genes: g.165.peg.2288

81. isotetradecanoyl-CDPdiacylglycerolsn-glycerol-3-phosphate 3-phosphatidyltransferase
   CDP-1,2-diisotetradecanoylglycerol (12-methyl-tridecanoyl, iso-C14) + Glycerol 3-phosphate -> CMP + H+ + Phosphatidylglycerophosphate (12-methyltridecanoyl, iso-C14)  (cytosol)
   Genes: g.165.peg.2234

82. isopentadecanoyl-glycerol-3-phosphate O-acyltransferase
   Glycerol 3-phosphate + H+ + fa3coa,Iso-C15:0 CoA Isopentadecanoyl-CoA -> 1-isopentadecanoyl-sn-glycerol 3-phosphate (13-methyl-tetradecanoyl, iso-C15) + CoA  (cytosol)
   Genes: g.165.peg.141 and g.165.peg.2243

83. isopentadecanoyl-1-acylglycerol-3-phosphate O-acyltransferase
   1-isopentadecanoyl-sn-glycerol 3-phosphate (13-methyl-tetradecanoyl, iso-C15) + fa3coa,Iso-C15:0 CoA Isopentadecanoyl-CoA -> CoA + H+ + 1,2-diisopentadecanoyl-sn-glycerol 3-phosphate (13-methyl-tetradecanoyl, iso-C15)  (cytosol)
   Genes: g.165.peg.224

84. isopentadecanoyl-phosphatidate cytidylyltransferase
   CTP + H+ + 1,2-diisopentadecanoyl-sn-glycerol 3-phosphate (13-methyl-tetradecanoyl, iso-C15) -> CDP-1,2-diisopentadecanoylglycerol (13-methyl-tetradecanoyl, iso-C15) + Diphosphate  (cytosol)
   Genes: g.165.peg.2288

85. isopentadecanoyl-CDPdiacylglycerolsn-glycerol-3-phosphate 3-phosphatidyltransferase
   CDP-1,2-diisopentadecanoylglycerol (13-methyl-tetradecanoyl, iso-C15) + Glycerol 3-phosphate -> CMP + H+ + Phosphatidylglycerophosphate (13-methyltetradecanoyl, iso-C15)  (cytosol)
   Genes: g.165.peg.2234

86. isohexadecanoyl-glycerol-3-phosphate O-acyltransferase
   Glycerol 3-phosphate + H+ + fa6coa,Iso-C16:0 CoA Isohexadecanoyl-CoA -> 1-isohexadecanoyl-sn-glycerol 3-phosphate (14-methyl-pentadecanoyl, iso-C16) + CoA  (cytosol)
   Genes: g.165.peg.141 and g.165.peg.2243

87. isohexadecanoyl-1-acylglycerol-3-phosphate O-acyltransferase
   1-isohexadecanoyl-sn-glycerol 3-phosphate (14-methyl-pentadecanoyl, iso-C16) + fa6coa,Iso-C16:0 CoA Isohexadecanoyl-CoA -> CoA + H+ + 1,2-diisohexadecanoyl-sn-glycerol 3-phosphate (14-methyl-pentadecanoyl, iso-C16)  (cytosol)
   Genes: g.165.peg.224

88. isohexadecanoyl-phosphatidate cytidylyltransferase
   CTP + H+ + 1,2-diisohexadecanoyl-sn-glycerol 3-phosphate (14-methyl-pentadecanoyl, iso-C16) -> CDP-1,2-diisohexadecanoylglycerol (14-methyl-pentadecanoyl, iso-C16) + Diphosphate  (cytosol)
   Genes: g.165.peg.2288

89. isohexadecanoyl-CDPdiacylglycerolsn-glycerol-3-phosphate 3-phosphatidyltransferase
   CDP-1,2-diisohexadecanoylglycerol (14-methyl-pentadecanoyl, iso-C16) + Glycerol 3-phosphate -> CMP + H+ + Phosphatidylglycerophosphate (14-methylpentadecanoyl, iso-C16)  (cytosol)
   Genes: g.165.peg.2234

90. isoheptadecanoyl-glycerol-3-phosphate O-acyltransferase
   Glycerol 3-phosphate + fa11coa, Iso-C17:0 CoA Isoheptadecanoyl-CoA -> 1-isoheptadecanoyl-sn-glycerol 3-phosphate (15-methyl-hexadecanoyl, iso-C17) + CoA  (cytosol)
   Genes: g.165.peg.2243 and g.165.peg.141

91. isoheptadecanoyl-1-acylglycerol-3-phosphate O-acyltransferase
   1-isoheptadecanoyl-sn-glycerol 3-phosphate (15-methyl-hexadecanoyl, iso-C17) + fa11coa, Iso-C17:0 CoA Isoheptadecanoyl-CoA -> CoA + 1,2-diisoheptadecanoyl-sn-glycerol 3-phosphate (15-methyl-hexadecanoyl, iso-C17)  (cytosol)
   Genes: g.165.peg.224

92. isoheptadecanoyl-phosphatidate cytidylyltransferase
   CTP + H+ + 1,2-diisoheptadecanoyl-sn-glycerol 3-phosphate (15-methyl-hexadecanoyl, iso-C17) -> CDP-1,2-diisoheptadecanoylglycerol (15-methyl-hexadecanoyl, iso-C17) + Diphosphate  (cytosol)
   Genes: g.165.peg.2288

93. isoheptadecanoyl-CDPdiacylglycerolsn-glycerol-3-phosphate 3-phosphatidyltransferase
   CDP-1,2-diisoheptadecanoylglycerol (15-methyl-hexadecanoyl, iso-C17) + Glycerol 3-phosphate -> CMP + H+ + Phosphatidylglycerophosphate (15-methyl-hexadecanoyl, iso-C17)  (cytosol)
   Genes: g.165.peg.2234

94. isoheptadecanoyl-Phosphatidylglycerophosphate phosphohydrolase
   H2O + Phosphatidylglycerophosphate (15-methyl-hexadecanoyl, iso-C17) -> Phosphatidylglycerol (15-methyl-hexadecanoyl, iso-C17) + phosphate  (cytosol)
   Genes: unknown gene

95. isoheptadecanoyl-CDPdiacylglycerol-serine O-phosphatidyltransferase
   CDP-1,2-diisoheptadecanoylglycerol (15-methyl-hexadecanoyl, iso-C17) + L-serine -> CMP + H+ + Phosphatidylserine (15-methyl-hexadecanoyl, iso-C17)  (cytosol)
   Genes: unknown gene

96. isoheptadecanoyl-phosphatidylserine decarboxylase
   H+ + Phosphatidylserine (15-methyl-hexadecanoyl, iso-C17) -> CO2 + Phosphatidylethanolamine (15-methyl-hexadecanoyl, iso-C17)  (cytosol)
   Genes: unknown gene

97. isoheptadecanoyl-phosphatidic acid phosphatase
   H2O + 1,2-diisoheptadecanoyl-sn-glycerol 3-phosphate (15-methyl-hexadecanoyl, iso-C17) -> 1,2-Diisoheptadecanoyl-sn-glycerol + phosphate  (cytosol)
   Genes: unknown gene

98. glycerol-3-phosphate cytidylyltransferase, EC 2.7.7.39
   CTP + Glycerol 3-phosphate + H+ -> CDPglycerol + Diphosphate  (cytosol)
   Genes: g.165.peg.1713

99. Glycerol-3-Phosphate Dehydrogenase (NAD), EC 1.1.1.8, 1.1.1.94
   Glycerol 3-phosphate + NAD+ <-> Dihydroxyacetone phosphate + H+ + NADH  (cytosol)
   Genes: (g.165.peg.341 or g.165.peg.12) or (g.165.peg.12 or g.165.peg.341)

100. Alkaline Phosphatase, EC 3.1.3, 3.1.3.1, 3.1.3.2
   Dihydroxyacetone phosphate + H2O -> glycerone + phosphate  (cytosol)
   Genes: g.165.peg.1103

101. glycerol-3-phosphate dehydrogenase (NADP), EC 1.1.1.94
   Glycerol 3-phosphate + NADP+ <-> Dihydroxyacetone phosphate + H+ + NADPH  (cytosol)
   Genes: (g.165.peg.12 or g.165.peg.341) or (g.165.peg.341 or g.165.peg.12)

102. glycerol-3-phosphate dehydrogenase (ubiquinone-8)
   Glycerol 3-phosphate + Ubiquinone-8 -> Dihydroxyacetone phosphate + Ubiquinol-8  (cytosol)
   Genes: g.165.peg.2085

103. glycerol-3-phosphate dehydrogenase (menaquinone-8)
   Glycerol 3-phosphate + Menaquinone 8 -> Dihydroxyacetone phosphate + Menaquinol 8  (cytosol)
   Genes: g.165.peg.2085

104. glycerol-3-phosphate dehydrogenase (demethylmenaquinone-8), EC 1.1.99.5
   2-Demethylmenaquinone 8 + Glycerol 3-phosphate -> 2-Demethylmenaquinol 8 + Dihydroxyacetone phosphate  (cytosol)
   Genes: g.165.peg.2085

105. glycerol 3 phosphate dehydrogenase FAD irreversible
   FAD + Glycerol 3-phosphate -> Dihydroxyacetone phosphate + FADH2  (cytosol)
   Genes: g.165.peg.2085

106. Phosphatidylserine syntase (n-C18:0), EC 2.7.8.8
   CDP-1,2-dioctadecanoylglycerol + L-serine -> CMP + H+ + phosphatidylserine (dioctadecanoyl, n-C18:0)  (cytosol)
   Genes: unknown gene

107. Phosphatidylserine decarboxylase (n-C18:0), EC 4.1.1.65
   H+ + phosphatidylserine (dioctadecanoyl, n-C18:0) -> CO2 + phosphatidylethanolamine (dioctadecanoyl, n-C18:0)  (cytosol)
   Genes: unknown gene

108. anteisopentadecanoyl-UDP-glucosyltransferase (monoglucosyl)
   1,2-Dianteisopentadecanoyl-sn-glycerol + UDPglucose <-> H+ + Monoglucosyl-1,2 dianteisopentadecanoylglycerol + UDP  (cytosol)
   Genes: g.165.peg.2370

109. anteisopentadecanoyl-UDP-glucosyltransferase (diglucosyl)
   Monoglucosyl-1,2 dianteisopentadecanoylglycerol + UDPglucose <-> Diglucosyl-1,2 dianteisopentadecanoylglycerol + H+ + UDP  (cytosol)
   Genes: g.165.peg.2370

110. apolipoprotein N acyl transferase
   Acetyl-CoA + H2O + 2,3,4,5-Tetrahydrodipicolinate <-> N Acetyl L 2 amino 6 oxopimelate + CoA  (cytosol)
   Genes: g.165.peg.969

111. 6-carboxyhexanoate-CoA ligase, EC 6.2.1.14
   ATP + CoA + Pimelate -> AMP + Pimeloyl-CoA + Diphosphate  (cytosol)
   Genes: g.165.peg.571

112. Glycerophosphodiester Phosphodiesterase (Glycerophosphocholine), EC 3.1.4.2, 3.1.4.46
   sn-Glycero-3-phosphocholine + H2O -> Choline + Glycerol 3-phosphate + H+  (cytosol)
   Genes: (g.165.peg.335 or g.165.peg.2202) or g.165.peg.2220

113. Choline Kinase, EC 2.7.1.32
   ATP + Choline -> ADP + choline phosphate(1-) + H+  (cytosol)
   Genes: g.165.peg.1844

114. Lysophospholipase L1 (2-acylglycerophosphoethanolamine, n-C12:0)
   1-Acyl-sn-glycero-3-phosphoethanolamine (n-C12:0) + H2O -> laurate + sn-Glycero-3-phosphoethanolamine + H+  (cytosol)
   Genes: g.165.peg.596 or g.165.peg.2015

115. Glycerophosphodiester phosphodiesterase (Glycerophosphoethanolamine), EC 3.1.4.2, 3.1.4.46
   sn-Glycero-3-phosphoethanolamine + H2O -> Ethanolamine + Glycerol 3-phosphate + H+  (cytosol)
   Genes: (g.165.peg.335 or g.165.peg.2202) or g.165.peg.2220

116. Lysophospholipase L1 (2-acylglycerophosphoethanolamine, n-C14:0)
   1-Acyl-sn-glycero-3-phosphoethanolamine (n-C14:0) + H2O -> sn-Glycero-3-phosphoethanolamine + H+ + tetradecanoate (n-C14:0)  (cytosol)
   Genes: g.165.peg.2015 or g.165.peg.596

117. Lysophospholipase L1 (2-acylglycerophosphoethanolamine, n-C14:1)
   1-Acyl-sn-glycero-3-phosphoethanolamine (n-C14:1) + H2O -> sn-Glycero-3-phosphoethanolamine + H+ + tetradecenoate (n-C14:1)  (cytosol)
   Genes: g.165.peg.2015 or g.165.peg.596

118. Lysophospholipase L1 (2-acylglycerophosphoethanolamine, n-C16:0)
   1-Acyl-sn-glycero-3-phosphoethanolamine (n-C16:0) + H2O -> sn-Glycero-3-phosphoethanolamine + H+ + Hexadecanoate (n-C16:0)  (cytosol)
   Genes: g.165.peg.2015 or g.165.peg.596

119. Lysophospholipase L1 (2-acylglycerophosphoethanolamine, n-C16:1)
   1-Acyl-sn-glycero-3-phosphoethanolamine (n-C16:1) + H2O -> sn-Glycero-3-phosphoethanolamine + H+ + Hexadecenoate (n-C16:1)  (cytosol)
   Genes: g.165.peg.596 or g.165.peg.2015

120. Lysophospholipase L1 (2-acylglycerophosphoethanolamine, n-C18:0)
   1-Acyl-sn-glycero-3-phosphoethanolamine (n-C18:0) + H2O -> sn-Glycero-3-phosphoethanolamine + H+ + octadecanoate (n-C18:0)  (cytosol)
   Genes: g.165.peg.596 or g.165.peg.2015

121. Lysophospholipase L1 (2-acylglycerophosphoethanolamine, n-C18:1)
   1-Acyl-sn-glycero-3-phosphoethanolamine (n-C18:1) + H2O -> sn-Glycero-3-phosphoethanolamine + H+ + octadecenoate (n-C18:1)  (cytosol)
   Genes: g.165.peg.2015 or g.165.peg.596

122. Lysophospholipase L1 (2-acylglycerophosphoglycerol, n-C12:0)
   1-Acyl-sn-glycero-3-phosphoglycerol (n-C12:0) + H2O -> laurate + Glycerophosphoglycerol + H+  (cytosol)
   Genes: g.165.peg.596 or g.165.peg.2015

123. Glycerophosphodiester phosphodiesterase (Glycerophosphoglycerol), EC 3.1.4.46
   Glycerophosphoglycerol + H2O -> Glycerol 3-phosphate + Glycerol + H+  (cytosol)
   Genes: (g.165.peg.335 or g.165.peg.2202) or g.165.peg.2220

124. Lysophospholipase L1 (2-acylglycerophosphoglycerol, n-C14:0)
   1-Acyl-sn-glycero-3-phosphoglycerol (n-C14:0) + H2O -> Glycerophosphoglycerol + H+ + tetradecanoate (n-C14:0)  (cytosol)
   Genes: g.165.peg.2015 or g.165.peg.596

125. Lysophospholipase L1 (2-acylglycerophosphoglycerol, n-C14:1)
   1-Acyl-sn-glycero-3-phosphoglycerol (n-C14:1) + H2O -> Glycerophosphoglycerol + H+ + tetradecenoate (n-C14:1)  (cytosol)
   Genes: g.165.peg.2015 or g.165.peg.596

126. Lysophospholipase L1 (2-acylglycerophosphoglycerol, n-C16:0)
   1-Acyl-sn-glycero-3-phosphoglycerol (n-C16:0) + H2O -> Glycerophosphoglycerol + H+ + Hexadecanoate (n-C16:0)  (cytosol)
   Genes: g.165.peg.2015 or g.165.peg.596

127. Lysophospholipase L1 (2-acylglycerophosphoglycerol, n-C16:1)
   1-Acyl-sn-glycero-3-phosphoglycerol (n-C16:1) + H2O -> Glycerophosphoglycerol + H+ + Hexadecenoate (n-C16:1)  (cytosol)
   Genes: g.165.peg.2015 or g.165.peg.596

128. Lysophospholipase L1 (2-acylglycerophosphoglycerol, n-C18:0)
   1-Acyl-sn-glycero-3-phosphoglycerol (n-C18:0) + H2O -> Glycerophosphoglycerol + H+ + octadecanoate (n-C18:0)  (cytosol)
   Genes: g.165.peg.596 or g.165.peg.2015

129. Lysophospholipase L1 (2-acylglycerophosphoglycerol, n-C18:1)
   1-Acyl-sn-glycero-3-phosphoglycerol (n-C18:1) + H2O -> Glycerophosphoglycerol + H+ + octadecenoate (n-C18:1)  (cytosol)
   Genes: g.165.peg.596 or g.165.peg.2015

130. Lysophospholipase L2 (2-acylglycerophosphotidate, n-C12:0), EC 3.1.1.5
   2-dodecanoyl-sn-glycerol 3-phosphate + H2O -> laurate + Glycerol 3-phosphate + 2 H+  (cytosol)
   Genes: g.165.peg.596 or g.165.peg.2015

131. Lysophospholipase L2 (2-acylglycerophosphotidate, n-C14:0), EC 3.1.1.5
   2-tetradecanoyl-sn-glycerol 3-phosphate + H2O -> Glycerol 3-phosphate + 2 H+ + tetradecanoate (n-C14:0)  (cytosol)
   Genes: g.165.peg.596 or g.165.peg.2015

132. Lysophospholipase L2 (2-acylglycerophosphotidate, n-C14:1), EC 3.1.1.5
   2-tetradec-7-enoyl-sn-glycerol 3-phosphate + H2O -> Glycerol 3-phosphate + 2 H+ + tetradecenoate (n-C14:1)  (cytosol)
   Genes: g.165.peg.596 or g.165.peg.2015

133. Lysophospholipase L2 (2-acylglycerophosphotidate, n-C16:0), EC 3.1.1.5
   2-hexadecanoyl-sn-glycerol 3-phosphate + H2O -> Glycerol 3-phosphate + 2 H+ + Hexadecanoate (n-C16:0)  (cytosol)
   Genes: g.165.peg.2015 or g.165.peg.596

134. Lysophospholipase L2 (2-acylglycerophosphotidate, n-C16:1)
   2-hexadec-9-enoyl-sn-glycerol 3-phosphate + H2O -> Glycerol 3-phosphate + 2 H+ + Hexadecenoate (n-C16:1)  (cytosol)
   Genes: g.165.peg.2015 or g.165.peg.596

135. Lysophospholipase L2 (2-acylglycerophosphotidate, n-C18:0), EC 3.1.1.5
   2-octadecanoyl-sn-glycerol 3-phosphate + H2O -> Glycerol 3-phosphate + 2 H+ + octadecanoate (n-C18:0)  (cytosol)
   Genes: g.165.peg.596 or g.165.peg.2015

136. Lysophospholipase L2 (2-acylglycerophosphotidate, n-C18:1)
   2-octadec-11-enoyl-sn-glycerol 3-phosphate + H2O -> Glycerol 3-phosphate + 2 H+ + octadecenoate (n-C18:1)  (cytosol)
   Genes: g.165.peg.2015 or g.165.peg.596

137. Lysophospholipase L2 (2-acylglycerophosphoethanolamine, n-C12:0)
   2-Acyl-sn-glycero-3-phosphoethanolamine (n-C12:0) + H2O -> laurate + sn-Glycero-3-phosphoethanolamine + H+  (cytosol)
   Genes: g.165.peg.596 or g.165.peg.2015

138. Lysophospholipase L2 (2-acylglycerophosphoethanolamine, n-C14:0)
   2-Acyl-sn-glycero-3-phosphoethanolamine (n-C14:0) + H2O -> sn-Glycero-3-phosphoethanolamine + H+ + tetradecanoate (n-C14:0)  (cytosol)
   Genes: g.165.peg.2015 or g.165.peg.596

139. Lysophospholipase L2 (2-acylglycerophosphoethanolamine, n-C14:1)
   2-Acyl-sn-glycero-3-phosphoethanolamine (n-C14:1) + H2O -> sn-Glycero-3-phosphoethanolamine + H+ + tetradecenoate (n-C14:1)  (cytosol)
   Genes: g.165.peg.596 or g.165.peg.2015

140. Lysophospholipase L2 (2-acylglycerophosphoethanolamine, n-C16:0), EC 3.1.1.5
   2-Acyl-sn-glycero-3-phosphoethanolamine (n-C16:0) + H2O -> sn-Glycero-3-phosphoethanolamine + H+ + Hexadecanoate (n-C16:0)  (cytosol)
   Genes: g.165.peg.2015 or g.165.peg.596

141. Lysophospholipase L2 (2-acylglycerophosphoethanolamine, n-C16:1)
   2-Acyl-sn-glycero-3-phosphoethanolamine (n-C16:1) + H2O -> sn-Glycero-3-phosphoethanolamine + H+ + Hexadecenoate (n-C16:1)  (cytosol)
   Genes: g.165.peg.2015 or g.165.peg.596

142. Lysophospholipase L2 (2-acylglycerophosphoethanolamine, n-C18:0), EC 3.1.1.5
   2-Acyl-sn-glycero-3-phosphoethanolamine (n-C18:0) + H2O -> sn-Glycero-3-phosphoethanolamine + H+ + octadecanoate (n-C18:0)  (cytosol)
   Genes: g.165.peg.2015 or g.165.peg.596

143. Lysophospholipase L2 (2-acylglycerophosphoethanolamine, n-C18:1)
   2-Acyl-sn-glycero-3-phosphoethanolamine (n-C18:1) + H2O -> sn-Glycero-3-phosphoethanolamine + H+ + octadecenoate (n-C18:1)  (cytosol)
   Genes: g.165.peg.596 or g.165.peg.2015

144. Lysophospholipase L2 (2-acylglycerophosphoglycerol, n-C12:0)
   2-Acyl-sn-glycero-3-phosphoglycerol (n-C12:0) + H2O -> laurate + Glycerophosphoglycerol + H+  (cytosol)
   Genes: g.165.peg.596 or g.165.peg.2015

145. Lysophospholipase L2 (2-acylglycerophosphoglycerol, n-C14:0)
   2-Acyl-sn-glycero-3-phosphoglycerol (n-C14:0) + H2O -> Glycerophosphoglycerol + H+ + tetradecanoate (n-C14:0)  (cytosol)
   Genes: g.165.peg.2015 or g.165.peg.596

146. Lysophospholipase L2 (2-acylglycerophosphoglycerol, n-C14:1)
   2-Acyl-sn-glycero-3-phosphoglycerol (n-C14:1) + H2O -> Glycerophosphoglycerol + H+ + tetradecenoate (n-C14:1)  (cytosol)
   Genes: g.165.peg.596 or g.165.peg.2015

147. Lysophospholipase L2 (2-acylglycerophosphoglycerol, n-C16:0)
   2-Acyl-sn-glycero-3-phosphoglycerol (n-C16:0) + H2O -> Glycerophosphoglycerol + H+ + Hexadecanoate (n-C16:0)  (cytosol)
   Genes: g.165.peg.2015 or g.165.peg.596

148. Lysophospholipase L2 (2-acylglycerophosphoglycerol, n-C16:1)
   2-Acyl-sn-glycero-3-phosphoglycerol (n-C16:1) + H2O -> Glycerophosphoglycerol + H+ + Hexadecenoate (n-C16:1)  (cytosol)
   Genes: g.165.peg.2015 or g.165.peg.596

149. Lysophospholipase L2 (2-acylglycerophosphoglycerol, n-C18:0)
   2-Acyl-sn-glycero-3-phosphoglycerol (n-C18:0) + H2O -> Glycerophosphoglycerol + H+ + octadecanoate (n-C18:0)  (cytosol)
   Genes: g.165.peg.596 or g.165.peg.2015

150. Lysophospholipase L2 (2-acylglycerophosphoglycerol, n-C18:1)
   2-Acyl-sn-glycero-3-phosphoglycerol (n-C18:1) + H2O -> Glycerophosphoglycerol + H+ + octadecenoate (n-C18:1)  (cytosol)
   Genes: g.165.peg.596 or g.165.peg.2015

151. Phosphoethanolamine Cytidyltransferase, EC 2.7.7.14
   CTP + O-phosphonatoethanaminium(1-) + H+ -> CDP-ethanolamine(1-) + Diphosphate  (cytosol)
   Genes: g.165.peg.954

Genes: g.165.peg.2416, g.165.peg.224, g.165.peg.2370, g.165.peg.1103, g.165.peg.969, g.165.peg.571, g.165.peg.1844, g.165.peg.970, g.165.peg.2114, g.165.peg.2288, g.165.peg.2243, g.165.peg.141, g.165.peg.1713, g.165.peg.341, g.165.peg.12, g.165.peg.2085, g.165.peg.1249, g.165.peg.2131, g.165.peg.335, g.165.peg.2202, g.165.peg.2220, g.165.peg.2015, g.165.peg.596, g.165.peg.954, g.165.peg.2234

Subsystem: Glycerophospholipid metabolism